One subsystem of AGORA2 Clostridium innocuum 2959, a genome-scale metabolic model of Clostridium innocuum 2959, version 2.01: 15 reactions and 31 genes.

1. aspartate kinase, irreversible
   L-aspartate + ATP -> 4-Phospho-L-aspartate + ADP  (cytosol)
   Genes: 999413.4.1436.peg or 999413.4.2158.peg or 999413.4.2502.peg

2. aspartate-semialdehyde dehydrogenase, EC 1.2.1.11
   L-Aspartate 4-semialdehyde + NADP+ + phosphate <-> 4-Phospho-L-aspartate + H+ + NADPH  (cytosol)
   Genes: 999413.4.2159_2.peg

3. Choline sulfate sulfohydrolase, EC 3.1.6.6
   Choline sulfate + H2O -> Choline + H+ + sulfate  (cytosol)
   Genes: g.32468.CDS.3078

4. choline dehydrogenase, EC 1.1.1.-, 1.1.1.1
   Choline + NAD+ -> betaine aldehyde + H+ + NADH  (cytosol)
   Genes: g.32468.CDS.4967 or g.32468.CDS.1060

5. glycine cleavage complex, EC 2.1.2.10
   S-Aminomethyldihydrolipoylprotein + 5,6,7,8-Tetrahydrofolate -> Dihydrolipolprotein + 5,10-Methylenetetrahydrofolate + Ammonium  (cytosol)
   Genes: g.32468.CDS.1864

6. Glycine Hydroxymethyltransferase, Reversible, EC 2.1.2.1
   L-serine + 5,6,7,8-Tetrahydrofolate <-> Glycine + H2O + 5,10-Methylenetetrahydrofolate  (cytosol)
   Genes: 999413.4.1269.peg

7. homoserine dehydrogenase (NADH), EC 1.1.1.3
   L-homoserine + NAD+ <-> L-Aspartate 4-semialdehyde + H+ + NADH  (cytosol)
   Genes: 999413.4.1588.peg or 999413.4.2157.peg

8. homoserine dehydrogenase (NADPH), EC 1.1.1.3
   L-homoserine + NADP+ <-> L-Aspartate 4-semialdehyde + H+ + NADPH  (cytosol)
   Genes: 999413.4.1588.peg or 999413.4.2157.peg

9. homoserine kinase, EC 2.7.1.39
   ATP + L-homoserine -> ADP + H+ + O-phosphonato-L-homoserine(2-)  (cytosol)
   Genes: 999413.4.2155_6.peg

10. Threonine Synthase, EC 4.2.3.1
   H2O + O-phosphonato-L-homoserine(2-) -> phosphate + L-threonine  (cytosol)
   Genes: 999413.4.2156.peg

11. Threonine aldolase
   L-threonine -> Acetaldehyde + Glycine  (cytosol)
   Genes: 999413.4.4897.peg

12. L-Threonine Deaminase, EC 4.3.1.19
   L-threonine -> 2-Oxobutanoate + Ammonium  (cytosol)
   Genes: 999413.4.2838_1.peg or 999413.4.3263_1.peg

13. 3-Phospho-D-glycerateNAD+ 2-oxidoreductase, EC 1.1.1.95
   3-Phospho-D-glycerate + NAD+ <-> 3-phosphonatooxypyruvate(3-) + H+ + NADH  (cytosol)
   Genes: 999413.4.1212.peg or 999413.4.1226.peg or 999413.4.1662.peg or 999413.4.1676.peg or 999413.4.1679.peg or 999413.4.1681.peg or 999413.4.1690.peg or 999413.4.2408.peg or 999413.4.382.peg or 999413.4.3898.peg or 999413.4.4616.peg or 999413.4.529.peg

14. Phosphoserine Transaminase, EC 2.6.1.52
   3-phosphonatooxypyruvate(3-) + L-glutamate -> 2-Oxoglutarate + O-Phospho-L-serine  (cytosol)
   Genes: 999413.4.2874_5.peg or 999413.4.3897_2.peg

15. sarcosine oxidase, EC 1.5.3.1
   H2O + O2 + Sarcosine -> formaldehyde + Glycine + Hydrogen peroxide  (cytosol)
   Genes: unknown gene and g.32468.CDS.1165

Subsystem: Glycine, serine, alanine, and threonine metabolism